A KEGG organism pathway
Organism: Wigglesworthia glossinidia endosymbiont of Glossina brevipalpis (Prokaryotes > Bacteria > Enterobacteria > Wigglesworthia)
The steps and any description are KEGG's general ones. This genome's genes are matched to them by orthology.

[Reaction sequence 1]
(1) D-Fructose 6-phosphate => D-Glucosamine 6-phosphate. L-Glutamine + D-Fructose 6-phosphate <=> L-Glutamate + D-Glucosamine 6-phosphate (R00768, EC 2.6.1.16). Catalysed by glutamine---fructose-6-phosphate transaminase (isomerizing): glmS.
(2) D-Glucosamine 6-phosphate => alpha-D-Glucosamine 1-phosphate. alpha-D-Glucosamine 1-phosphate <=> D-Glucosamine 6-phosphate (R02060, EC 5.4.2.10). Catalysed by phosphoglucosamine mutase: mrsA.
(3) alpha-D-Glucosamine 1-phosphate => N-Acetyl-alpha-D-glucosamine 1-phosphate. Acetyl-CoA + alpha-D-Glucosamine 1-phosphate <=> CoA + N-Acetyl-alpha-D-glucosamine 1-phosphate (R05332, EC 2.3.1.157). Catalysed by bifunctional UDP-N-acetylglucosamine pyrophosphorylase / glucosamine-1-phosphate N-acetyltransferase: glmU.
(4) N-Acetyl-alpha-D-glucosamine 1-phosphate => UDP-N-acetyl-alpha-D-glucosamine. UTP + N-Acetyl-alpha-D-glucosamine 1-phosphate <=> Diphosphate + UDP-N-acetyl-alpha-D-glucosamine (R00416, EC 2.7.7.23). Catalysed by bifunctional UDP-N-acetylglucosamine pyrophosphorylase / glucosamine-1-phosphate N-acetyltransferase: glmU.
(5) UDP-N-acetyl-alpha-D-glucosamine => UDP-N-acetyl-3-(1-carboxyvinyl)-D-glucosamine. Phosphoenolpyruvate + UDP-N-acetyl-alpha-D-glucosamine <=> UDP-N-acetyl-3-(1-carboxyvinyl)-D-glucosamine + Orthophosphate (R00660, EC 2.5.1.7). Catalysed by UDP-N-acetylglucosamine 1-carboxyvinyltransferase: murA.
(6) UDP-N-acetyl-3-(1-carboxyvinyl)-D-glucosamine => UDP-N-acetylmuramate. UDP-N-acetylmuramate + NAD+ <=> UDP-N-acetyl-3-(1-carboxyvinyl)-D-glucosamine + NADH + H+ (R03191, EC 1.3.1.98). Catalysed by UDP-N-acetylmuramate dehydrogenase: murB. Alternatively: UDP-N-acetylmuramate + NADP+ <=> UDP-N-acetyl-3-(1-carboxyvinyl)-D-glucosamine + NADPH + H+ (R03192, EC 1.3.1.98). Catalysed by UDP-N-acetylmuramate dehydrogenase: murB.

[Reaction sequence 2 (genes listed for only part of it)]
(1) D-Ribulose 5-phosphate => D-Arabinose 5-phosphate. D-Arabinose 5-phosphate <=> D-Ribulose 5-phosphate (R01530, EC 5.3.1.13). Catalysed by arabinose-5-phosphate isomerase: yrbH.
(2) D-Arabinose 5-phosphate => 3-Deoxy-D-manno-octulosonate 8-phosphate. 3-Deoxy-D-manno-octulosonate 8-phosphate + Orthophosphate <=> Phosphoenolpyruvate + D-Arabinose 5-phosphate + H2O (R03254, EC 2.5.1.55). Catalysed by 2-dehydro-3-deoxyphosphooctonate aldolase (KDO 8-P synthase): kdsA.
(3) 3-Deoxy-D-manno-octulosonate 8-phosphate => 3-Deoxy-D-manno-octulosonate. Reaction R03350. No gene is listed for this step.
(4) 3-Deoxy-D-manno-octulosonate => CMP-3-deoxy-D-manno-octulosonate. CTP + 3-Deoxy-D-manno-octulosonate <=> Diphosphate + CMP-3-deoxy-D-manno-octulosonate (R03351, EC 2.7.7.38). Catalysed by 3-deoxy-manno-octulosonate cytidylyltransferase (CMP-KDO synthetase): kdsB.

[Reaction sequence 3 (genes listed for only part of it)]
(1) UDP-glucose => UDP-glucuronate. UDP-glucose + H2O + 2 NAD+ <=> UDP-glucuronate + 2 NADH + 2 H+ (R00286, EC 1.1.1.22). Catalysed by UDPglucose 6-dehydrogenase: ugd.
(2) UDP-glucuronate => UDP-L-Ara4O. UDP-glucuronate + NAD+ <=> UDP-L-Ara4O + CO2 + NADH + H+ (R07658, EC 1.1.1.305). Catalysed by UDP-4-amino-4-deoxy-L-arabinose formyltransferase / UDP-glucuronic acid dehydrogenase (UDP-4-keto-hexauronic acid decarboxylating): b2255.
(3) UDP-L-Ara4O => UDP-L-Ara4N. Reaction R07659. No gene is listed for this step.
(4) UDP-L-Ara4N => UDP-L-Ara4FN. 10-Formyltetrahydrofolate + UDP-L-Ara4N <=> Tetrahydrofolate + UDP-L-Ara4FN (R07660, EC 2.1.2.13). Catalysed by UDP-4-amino-4-deoxy-L-arabinose formyltransferase / UDP-glucuronic acid dehydrogenase (UDP-4-keto-hexauronic acid decarboxylating): b2255.
(5) UDP-L-Ara4FN => Undecaprenyl phosphate alpha-L-Ara4FN. UDP-L-Ara4FN + di-trans,poly-cis-Undecaprenyl phosphate <=> Undecaprenyl phosphate alpha-L-Ara4FN + UDP (R07661, EC 2.4.2.53). Catalysed by undecaprenyl-phosphate 4-deoxy-4-formamido-L-arabinose transferase: b2254.
(6) Undecaprenyl phosphate alpha-L-Ara4FN => Undecaprenyl phosphate alpha-L-Ara4N. Undecaprenyl phosphate alpha-L-Ara4FN + H2O <=> Undecaprenyl phosphate alpha-L-Ara4N + Formate (R07662, EC 3.5.1.-). Catalysed by undecaprenyl phosphate-alpha-L-ara4FN deformylase: b2256.

[Reaction sequence 4 (genes listed for only part of it)]
(1) alpha-D-Glucose => alpha-D-Glucose 6-phosphate. Reaction R01786 or R02189. No gene is listed for this step.
(2) alpha-D-Glucose 6-phosphate => D-Glucose 1-phosphate. D-Glucose 1-phosphate <=> alpha-D-Glucose 6-phosphate (R00959, EC 5.4.2.2). Catalysed by phosphoglucomutase: pgm.
(3) D-Glucose 1-phosphate => UDP-glucose. UTP + D-Glucose 1-phosphate <=> Diphosphate + UDP-glucose (R00289, EC 2.7.7.9). Catalysed by UTP--glucose-1-phosphate uridylyltransferase: galU.

[Further reactions]
  dTDP-4-oxo-6-deoxy-D-glucose => dTDP-4-amino-4,6-dideoxy-D-galactose. dTDP-4-amino-4,6-dideoxy-D-galactose + 2-Oxoglutarate <=> dTDP-4-oxo-6-deoxy-D-glucose + L-Glutamate (R04438, EC 2.6.1.59). Catalysed by dTDP-4-amino-4,6-dideoxygalactose transaminase: wecE.
  alpha-D-Glucose 6-phosphate <=> D-Fructose 6-phosphate (R13199, EC 5.3.1.9). Catalysed by glucose-6-phosphate isomerase: pgi.

Name of this pathway: Biosynthesis of nucleotide sugars - Wigglesworthia glossinidia endosymbiont of Glossina brevipalpis
KEGG pathway wbr01250
Class: Pathway map

[Modules complete in this genome]
  UDP-GlcNAc biosynthesis, prokaryotes, Fru-6P => UDP-GlcNAc (M00909)
  UDP-MurNAc biosynthesis, Fru-6P => UDP-MurNAc (M00995)
